eco_Lim_v2 (matthewmoore1/Limonene-Project): Cofactor and Prosthetic Group Biosynthesis
Organism: Escherichia coli str. K-12 substr. MG1655
218 reactions and 178 genes.
The model file names no subsystems; reactions are grouped by the subsystem or pathway that their identifiers have in BiGG, VMH, KEGG or MetaCyc, so a group may be only a fragment of its pathway.

reaction | equation | compartment | EC | gene rule | PMID
acyl-carrier protein synthase | apoprotein + CoA → acyl carrier protein + H+ + Adenosine 3',5'-bisphosphate | cytoplasm | 2.7.8.7 | acpT or acpS | -
4-amino-4-deoxychorismate synthase | chorismate + L-Glutamine → 4-amino-4-deoxychorismate + L-Glutamate | cytoplasm | 2.6.1.85 | pabA and pabB | -
4-aminobenzoate synthase | 4-amino-4-deoxychorismate → 4-Aminobenzoate + H+ + Pyruvate | cytoplasm | 4.1.3.38 | pabC | -
dihydropteroate synthase | 4-Aminobenzoate + 6-hydroxymethyl-dihydropterin pyrophosphate → Dihydropteroate + Diphosphate | cytoplasm | 2.5.1.15 | folP | -
dihydrofolate synthase | ATP + Dihydropteroate + L-Glutamate → ADP + 7,8-Dihydrofolate + H+ + Phosphate | cytoplasm | 6.3.2.12, 6.3.2.17 | folC | -
dihydrofolate reductase | 7,8-Dihydrofolate + H+ + NADPH ⇌ NADP+ + 5,6,7,8-Tetrahydrofolate | cytoplasm | 1.5.1.3 | folM or folA | -
1-deoxy-D-xylulose 5-phosphate synthase | Glyceraldehyde 3-phosphate + H+ + Pyruvate → CO2 + 1-deoxy-D-xylulose 5-phosphate | cytoplasm | 2.2.1.7 | dxs | -
1-deoxy-D-xylulose reductoisomerase | 1-deoxy-D-xylulose 5-phosphate + H+ + NADPH → 2-C-methyl-D-erythritol 4-phosphate + NADP+ | cytoplasm | 1.1.1.267 | dxr | -
2-C-methyl-D-erythritol 4-phosphate cytidylyltransferase | 2-C-methyl-D-erythritol 4-phosphate + CTP + H+ → 4-(cytidine 5'-diphospho)-2-C-methyl-D-erythritol + Diphosphate | cytoplasm | 2.7.7.60 | ispD | -
4-(cytidine 5'-diphospho)-2-C-methyl-D-erythritol kinase | 4-(cytidine 5'-diphospho)-2-C-methyl-D-erythritol + ATP → 2-phospho-4-(cytidine 5'-diphospho)-2-C-methyl-D-erythritol + ADP + H+ | cytoplasm | 2.7.1.148 | ispE | -
2-C-methyl-D-erythritol 2,4-cyclodiphosphate synthase | 2-phospho-4-(cytidine 5'-diphospho)-2-C-methyl-D-erythritol → 2-C-methyl-D-erythritol 2,4-cyclodiphosphate + CMP | cytoplasm | 4.6.1.12 | ispF | -
2C-methyl-D-erythritol 2,4 cyclodiphosphate dehydratase | 2-C-methyl-D-erythritol 2,4-cyclodiphosphate + 2 Flavodoxin reduced + H+ → 2 flavodoxin semi oxidized + 1-hydroxy-2-methyl-2-(E)-butenyl 4-diphosphate + H2O | cytoplasm | - | (fldB and ispG) or (fldA and ispG) | -
1-hydroxy-2-methyl-2-(E)-butenyl 4-diphosphate reductase (dmpp) | 1-hydroxy-2-methyl-2-(E)-butenyl 4-diphosphate + H+ + NADH → Dimethylallyl diphosphate + H2O + NAD+ | cytoplasm | 1.17.1.2 | ispH | -
dimethylallyltranstransferase | Dimethylallyl diphosphate + Isopentenyl diphosphate → Geranyl diphosphate + Diphosphate | cytoplasm | 2.5.1.1 | ispA | -
geranyltranstransferase | Geranyl diphosphate + Isopentenyl diphosphate → Farnesyl diphosphate + Diphosphate | cytoplasm | 2.5.1.10 | ispA | -
Heme O synthase | Farnesyl diphosphate + H2O + Protoheme → Heme O + Diphosphate | cytoplasm | 2.5.1.- | cyoE | -
Octaprenyl pyrophosphate synthase | Farnesyl diphosphate + 5 Isopentenyl diphosphate → all-trans-Octaprenyl diphosphate + 5 Diphosphate | cytoplasm | 2.5.1.90 | ispB | -
1,4-dihydroxy-2-naphthoate octaprenyltransferase | 1,4-Dihydroxy-2-naphthoate + H+ + all-trans-Octaprenyl diphosphate → 2-Demethylmenaquinol 8 + CO2 + Diphosphate | cytoplasm | 2.5.1.74 | menA | -
S-adenosylmethione:2-demthylmenaquinole methyltransferase (menaquinone 8) | 2-Demethylmenaquinol 8 + S-Adenosyl-L-methionine → S-Adenosyl-L-homocysteine + H+ + Menaquinol 8 | cytoplasm | 2.1.1.163 | ubiE | -
Hydroxybenzoate octaprenyltransferase | 4-Hydroxybenzoate + all-trans-Octaprenyl diphosphate → 3-Octaprenyl-4-hydroxybenzoate + Diphosphate | cytoplasm | 2.5.1.39 | ubiA | -
Octaprenyl-hydroxybenzoate decarboxylase | 3-Octaprenyl-4-hydroxybenzoate + H+ → 2-Octaprenylphenol + CO2 | cytoplasm | 4.1.1.98 | ubiD and ubiX | -
2-Octaprenylphenol hydroxylase | 2-Octaprenylphenol + 0.5 O2 → 2-Octaprenyl-6-hydroxyphenol | cytoplasm | - | ubiB | -
2-octaprenyl-6-hydroxyphenol methylase | 2-Octaprenyl-6-hydroxyphenol + S-Adenosyl-L-methionine → 2-Octaprenyl-6-methoxyphenol + S-Adenosyl-L-homocysteine + H+ | cytoplasm | 2.1.1.222 | ubiG | -
2-octaprenyl-6-methoxyphenol hydroxylase | 2-Octaprenyl-6-methoxyphenol + 0.5 O2 → 2-Octaprenyl-6-methoxy-1,4-benzoquinol | cytoplasm | - | ubiH | -
2-Octaprenyl-6-methoxy-benzoquinol methylase | 2-Octaprenyl-6-methoxy-1,4-benzoquinol + S-Adenosyl-L-methionine → 2-Octaprenyl-3-methyl-6-methoxy- 1,4-benzoquinol + S-Adenosyl-L-homocysteine + H+ | cytoplasm | 2.1.1.201 | ubiE | -
2-Octaprenyl-3-methyl-6-methoxy-1,4-benzoquinol hydroxylase | 2-Octaprenyl-3-methyl-6-methoxy- 1,4-benzoquinol + 0.5 O2 → 2-Octaprenyl-3-methyl-5-hydroxy-6-methoxy-1,4-benzoquinol | cytoplasm | - | ubiF | -
3-Dimethylubiquinonol 3-methyltransferase | 2-Octaprenyl-3-methyl-5-hydroxy-6-methoxy-1,4-benzoquinol + S-Adenosyl-L-methionine → S-Adenosyl-L-homocysteine + H+ + Ubiquinol-8 | cytoplasm | 2.1.1.64 | ubiG | -
2-Octaprenyl-3-methyl-6-methoxy-1,4-benzoquinol hydroxylase (anaerobic) | 2-Octaprenyl-3-methyl-6-methoxy- 1,4-benzoquinol + 2 ATP + 3 H2O + NAD+ → 2-Octaprenyl-3-methyl-5-hydroxy-6-methoxy-1,4-benzoquinol + 2 ADP + 3 H+ + NADH + 2 Phosphate | cytoplasm | - | - | -
2-octaprenyl-6-methoxyphenol hydroxylase (anaerobic) | 2-Octaprenyl-6-methoxyphenol + 2 ATP + 3 H2O + NAD+ → 2-Octaprenyl-6-methoxy-1,4-benzoquinol + 2 ADP + 3 H+ + NADH + 2 Phosphate | cytoplasm | - | - | -
2-Octaprenylphenol hydroxylase (anaerobic) | 2-Octaprenylphenol + 2 ATP + 3 H2O + NAD+ → 2-Octaprenyl-6-hydroxyphenol + 2 ADP + 3 H+ + NADH + 2 Phosphate | cytoplasm | - | - | -
Undecaprenyl diphosphate synthase | Farnesyl diphosphate + 8 Isopentenyl diphosphate → 8 Diphosphate + Undecaprenyl diphosphate | cytoplasm | 2.5.1, 2.5.1.31, 2.5.1. | ispU | -
isopentenyl-diphosphate D-isomerase | Isopentenyl diphosphate ⇌ Dimethylallyl diphosphate | cytoplasm | 5.3.3.2 | idi | -
1-hydroxy-2-methyl-2-(E)-butenyl 4-diphosphate reductase (ipdp) | 1-hydroxy-2-methyl-2-(E)-butenyl 4-diphosphate + H+ + NADH → H2O + Isopentenyl diphosphate + NAD+ | cytoplasm | 1.17.1.2 | ispH | -
Pyridoxine 5'-phosphate synthase | 1-deoxy-D-xylulose 5-phosphate + NAD+ + O-Phospho-4-hydroxy-L-threonine → CO2 + 2 H2O + H+ + NADH + Pyridoxine 5'-phosphate + Phosphate | cytoplasm | - | pdxA and pdxJ | -
pyridoxine 5'-phosphate oxidase (anaerboic | NAD+ + Pyridoxine 5'-phosphate → H+ + NADH + Pyridoxal 5'-phosphate | cytoplasm | - | - | -
D-alanine transaminase | D-Alanine + Pyridoxal 5'-phosphate → Pyridoxamine 5'-phosphate + Pyruvate | cytoplasm | - | glyA or ltaE | -
hypothetical enyme | H2O + Pyridoxamine 5'-phosphate → Phosphate + Pyridoxamine | cytoplasm | 3.1.3.74 | - | -
pyridoxamine kinase | ATP + Pyridoxamine → ADP + H+ + Pyridoxamine 5'-phosphate | cytoplasm | 2.7.1.35 | pdxK | -
pyridoxamine 5'-phosphate oxidase | H2O + O2 + Pyridoxamine 5'-phosphate → Hydrogen peroxide + Ammonium + Pyridoxal 5'-phosphate | cytoplasm | 1.4.3.5 | pdxH | -
alanine transaminase | L-Alanine + Pyridoxal 5'-phosphate → Pyridoxamine 5'-phosphate + Pyruvate | cytoplasm | - | ltaE or glyA | -
Pyridoxal 5-phosphate phosphatase | H2O + Pyridoxal 5'-phosphate → Phosphate + Pyridoxal | cytoplasm | 3.1.3.74 | cof or yigL or ybhA | -
pyridoxal kinase | ATP + Pyridoxal → ADP + H+ + Pyridoxal 5'-phosphate | cytoplasm | 2.7.1.35 | pdxY or pdxK | -
pyridoxine 5'-phosphate oxidase | O2 + Pyridoxine 5'-phosphate → Hydrogen peroxide + Pyridoxal 5'-phosphate | cytoplasm | 1.4.3.5 | pdxH | -
Pyridoxine 5-phosphate phosphatase | H2O + Pyridoxine 5'-phosphate → Phosphate + Pyridoxine | cytoplasm | 3.1.3.74 | ybhA | -
pyridoxine kinase | ATP + Pyridoxine → ADP + H+ + Pyridoxine 5'-phosphate | cytoplasm | 2.7.1.35 | pdxK | -
thiazole phosphate synthesis | ATP + dehydroglycine + 1-deoxy-D-xylulose 5-phosphate + H+ + IscS with bound sulfur + NADPH → 4-Methyl-5-(2-phosphoethyl)-thiazole + AMP + CO2 + 2 H2O + IscS sulfur acceptor protein + NADP+ + Diphosphate | cytoplasm | - | iscS and thiF and thiH and thiI and thiS | -
thiamine-phosphate diphosphorylase | 2-Methyl-4-amino-5-hydroxymethylpyrimidine diphosphate + 4-Methyl-5-(2-phosphoethyl)-thiazole + H+ → Diphosphate + Thiamin monophosphate | cytoplasm | 2.5.1.3 | thiE | -
thiamine-phosphate kinase | ATP + Thiamin monophosphate → ADP + Thiamine diphosphate | cytoplasm | 2.7.4.16 | thiL | -
thiamin pyrophosphatase | H2O + Thiamine diphosphate → H+ + Phosphate + Thiamin monophosphate | cytoplasm | 3.6.1, 3.6.1.-, 3.6.1.15 | nudJ | -
ThDP adenylyl transferase | ADP + H+ + Thiamine diphosphate → adenosine thiamine triphosphate + Phosphate | cytoplasm | 2.7.7 | - | -
ISC Cysteine desulfuration | L-Cysteine + IscS sulfur acceptor protein → L-Alanine + IscS with bound sulfur | cytoplasm | - | iscS | -
8-amino-7-oxononanoate synthase | L-Alanine + Pimeloyl-[acyl-carrier protein] → 8-Amino-7-oxononanoate + acyl carrier protein + CO2 | cytoplasm | 2.3.1.47 | bioF | -
adenosylmethionine-8-amino-7-oxononanoate transaminase | 8-Amino-7-oxononanoate + S-Adenosyl-L-methionine ⇌ S-Adenosyl-4-methylthio-2-oxobutanoate + 7,8-Diaminononanoate | cytoplasm | 2.6.1.62 | bioA | -
dethiobiotin synthase | ATP + CO2 + 7,8-Diaminononanoate → ADP + Dethiobiotin + 3 H+ + Phosphate | cytoplasm | 6.3.3.3 | bioD | -
Biotin synthase | [2Fe-2S] iron-sulfur cluster + S-Adenosyl-L-methionine + Dethiobiotin → [2Fe-1S] desulfurated iron-sulfur cluster + Biotin + 5'-Deoxyadenosine + H+ + L-Methionine | cytoplasm | - | bioB | -
ISC [2Fe-2S] regeneration | [2Fe-1S] desulfurated iron-sulfur cluster + IscS with bound sulfur + IscU scaffold protein → 4 H+ + IscS sulfur acceptor protein + IscU with bound [2Fe-2S] cluster | cytoplasm | - | iscS and iscU | -
ISC [2Fe-2S] Synthesis II | FADH2 + 2 Fe2+ + 2 IscS with bound sulfur + IscU with bound [2Fe-2S] cluster → FAD + 6 H+ + 2 IscS sulfur acceptor protein + IscU with two bound [2Fe-2S] clusters | cytoplasm | - | cyaY and iscS and iscU | -
ISC [4Fe-4S] Reduction | FADH2 + 2 H+ + IscU with two bound [2Fe-2S] clusters → FAD + IscU with bound [4Fe-4S] cluster | cytoplasm | - | iscU | -
ISC [4Fe-4S] Transfer | 4 H+ + IscU with bound [4Fe-4S] cluster → [4Fe-4S] iron-sulfur cluster + IscU scaffold protein | cytoplasm | - | iscA and iscU | -
iron-sulfur cluster damage (peroxide, spontaneous) | 2 [4Fe-4S] iron-sulfur cluster + Hydrogen peroxide + 2 H+ → 2 [3Fe-4S] damaged iron-sulfur cluster + 2 Fe3+ + 2 H2O | cytoplasm | - | none (spontaneous) | -
iron-sulfur cluster repair | [3Fe-4S] damaged iron-sulfur cluster + Fe2+ → [4Fe-4S] iron-sulfur cluster | cytoplasm | - | ytfE | -
iron-sulfur cluster damage (nitrous oxide, spontaneous) | 2 [4Fe-4S] iron-sulfur cluster + 2 H+ + 2 Nitric oxide → 2 [3Fe-4S] damaged iron-sulfur cluster + 2 Fe3+ + H2O + Nitrous oxide | cytoplasm | - | none (spontaneous) | -
Fe(III) reduction | FADH2 + 2 Fe3+ → FAD + 2 Fe2+ + 2 H+ | cytoplasm | - | fre | -
Ferrochelatase | Fe2+ + Protoporphyrin → 2 H+ + Protoheme | cytoplasm | 4.99.1.1 | hemH | -
ISC [2Fe-2S] Synthesis | FADH2 + 2 Fe2+ + 2 IscS with bound sulfur + IscU scaffold protein → FAD + 6 H+ + 2 IscS sulfur acceptor protein + IscU with bound [2Fe-2S] cluster | cytoplasm | - | cyaY and iscS and iscU | -
ISC [2Fe-2S] Transfer | 4 H+ + IscU with bound [2Fe-2S] cluster → [2Fe-2S] iron-sulfur cluster + IscU scaffold protein | cytoplasm | - | iscA and iscU | -
SUF [2Fe-2S] Synthesis | ATP + FADH2 + 2 Fe2+ + H2O + SufBCD scaffold complex + 2 SufSE with bound sulfur → ADP + FAD + 7 H+ + Phosphate + SufBCD with bound [2Fe-2S] cluster + 2 SufSE sulfur acceptor complex | cytoplasm | - | cyaY and sufB and sufC and sufD and sufE and sufS | -
SUF [2Fe-2S] Synthesis II | ATP + FADH2 + 2 Fe2+ + H2O + SufBCD with bound [2Fe-2S] cluster + 2 SufSE with bound sulfur → ADP + FAD + 7 H+ + Phosphate + SufBCD with two bound [2Fe-2S] clusters + 2 SufSE sulfur acceptor complex | cytoplasm | - | cyaY and sufB and sufC and sufD and sufE and sufS | -
SUF [4Fe-4S] Reduction | FADH2 + 2 H+ + SufBCD with two bound [2Fe-2S] clusters → FAD + SufBCD with bound [4Fe-4S] cluster | cytoplasm | - | sufB and sufC and sufD | -
SUF [4Fe-4S] Transfer | 4 H+ + SufBCD with bound [4Fe-4S] cluster → [4Fe-4S] iron-sulfur cluster + SufBCD scaffold complex | cytoplasm | - | sufA and sufB and sufC and sufD | -
Lipoate synthase | [4Fe-4S] iron-sulfur cluster + 2 S-Adenosyl-L-methionine + H+ + NAD+ + octanoate (protein bound) → [2Fe-2S] iron-sulfur cluster + 2 5'-Deoxyadenosine + 2 Fe2+ + lipoate (protein bound) + 2 L-Methionine + NADH | cytoplasm | - | lipA | -
5'-deoxyadenosine nuclosidase | 5'-Deoxyadenosine + H2O → 5'-deoxyribose + Adenine | cytoplasm | - | mtn | -
sirohydrochlorin ferrochelatase | Fe2+ + sirohydrochlorin → 3 H+ + Siroheme | cytoplasm | 4.99.1.4 | cysG | -
SUF [2Fe-2S] regeneration | [2Fe-1S] desulfurated iron-sulfur cluster + ATP + H2O + SufBCD scaffold complex + SufSE with bound sulfur → ADP + 5 H+ + Phosphate + SufBCD with bound [2Fe-2S] cluster + SufSE sulfur acceptor complex | cytoplasm | - | sufB and sufC and sufD and sufE and sufS | -
SUF [2Fe-2S] Transfer | 4 H+ + SufBCD with bound [2Fe-2S] cluster → [2Fe-2S] iron-sulfur cluster + SufBCD scaffold complex | cytoplasm | - | sufA and sufB and sufC and sufD | -
SUF Cysteine desulfuration | L-Cysteine + SufSE sulfur acceptor complex → L-Alanine + SufSE with bound sulfur | cytoplasm | - | sufE and sufS | -
MoaD sulfuration (nadh, assumed) | IscS with bound sulfur + MoaD Protein with bound AMP + NADH → AMP + IscS sulfur acceptor protein + MoaD Protein with thiocarboxylate + NAD+ | cytoplasm | - | iscS and moaD | -
molybdopterin synthase | cyclic pyranopterin monophosphate + Cu2+ + 2 MoaD Protein with thiocarboxylate → 5 H+ + 2 MoaD Protein with carboxylate + molybdopterin | cytoplasm | - | moaD and moaE | -
molybdopterin synthase sulfurylase | ATP + H+ + MoaD Protein with carboxylate → MoaD Protein with bound AMP + Diphosphate | cytoplasm | - | moeB | -
molybdopterin adenylyltransferase | ATP + H+ + molybdopterin → adenylated molybdopterin + Diphosphate | cytoplasm | 2.7.7.75 | mog | -
bis-molybdenum cofactor synthase | molybdenum cofactor + adenylated molybdopterin → AMP + bis-molybdenum cofactor + Cu2+ | cytoplasm | - | moeA | -
bis-molybdopterin guanine dinucleotide synthase (single GDP) | bis-molybdenum cofactor + GTP + H+ → bis-molybdopterin mono-guanine dinucleotide + Diphosphate | cytoplasm | - | mobA or (mobA and mobB) | -
bis-molybdopterin guanine dinucleotide synthase | bis-molybdopterin mono-guanine dinucleotide + GTP + H+ → bis-molybdopterin guanine dinucleotide + Diphosphate | cytoplasm | - | mobA or (mobA and mobB) | -
tungsten bispterin cofactor synthase | adenylated molybdopterin + tungsten binding cofactor → AMP + tungsten bispterin cofactor + Cu2+ | cytoplasm | - | moeA | -
tungsten bispterin guanine dinucleotide synthase (single GDP) | tungsten bispterin cofactor + GTP + H+ → tungsten bispterin cofactor mono-guanine dinucleotide + Diphosphate | cytoplasm | - | mobA or (mobA and mobB) | -
tungsten bispterin guanine dinucleotide synthase | tungsten bispterin cofactor mono-guanine dinucleotide + GTP + H+ → tungsten bispterin cofactor guanine dinucleotide + Diphosphate | cytoplasm | - | mobA or (mobA and mobB) | -
molybdenum cofactor synthase | 2 H+ + Molybdate + adenylated molybdopterin → AMP + Cu2+ + H2O + molybdenum cofactor | cytoplasm | - | moeA | -
molybdopterin cytidine dinucleotide synthase | CTP + H+ + molybdenum cofactor → molybdopterin cytosine dinucleotide + Diphosphate | cytoplasm | - | mocA | -
molybdopterin guanine dinucleotide synthase | GTP + H+ + molybdenum cofactor → molybdopterin guanine dinucleotide + Diphosphate | cytoplasm | - | mobA or (mobA and mobB) | -
tungsten pterin cofactor synthase | 2 H+ + adenylated molybdopterin + tungstate → AMP + Cu2+ + H2O + tungsten binding cofactor | cytoplasm | - | moeA | -
gamma-glutamylcysteine synthetase | ATP + L-Cysteine + L-Glutamate → ADP + gamma-L-Glutamyl-L-cysteine + H+ + Phosphate | cytoplasm | 6.3.2.2 | gshA | -
glutathione synthetase | ATP + gamma-L-Glutamyl-L-cysteine + Glycine → ADP + Reduced glutathione + H+ + Phosphate | cytoplasm | 6.3.2.3 | gshB | -
formaldehyde glutathione ligase (spontaneous) | Formaldehyde + Reduced glutathione ⇌ hydroxymethylglutathione | cytoplasm | 4.4.1.22 | none (spontaneous) | -
formaldehyde dehydrogenase | hydroxymethylglutathione + NAD+ ⇌ S-Formylglutathione + H+ + NADH | cytoplasm | 1.1.1, 1.1.1.284 | frmA | -
S-Formylglutathione hydralase | S-Formylglutathione + H2O → Formate + Reduced glutathione + H+ | cytoplasm | 3.1.2.12 | yeiG or frmB | -
glutathione oxidoreductase | Oxidized glutathione + H+ + NADPH ⇌ 2 Reduced glutathione + NADP+ | cytoplasm | 1.8.1.7 | gor | -
Glutamyl-tRNA synthetase | ATP + L-Glutamate + tRNA (Glu) → AMP + L-Glutamyl-tRNA(Glu) + Diphosphate | cytoplasm | 6.1.1, 6.1.1.17, 6.1.1.24 | gltX | -
glutamyl-tRNA reductase | L-Glutamyl-tRNA(Glu) + H+ + NADPH → L-Glutamate 1-semialdehyde + NADP+ + tRNA (Glu) | cytoplasm | 1.2.1.70 | hemA | -
glutamate-1-semialdehyde aminotransferase | L-Glutamate 1-semialdehyde ⇌ 5-Amino-4-oxopentanoate | cytoplasm | 5.4.3.8 | hemL | -
porphobilinogen synthase | 2 5-Amino-4-oxopentanoate → 2 H2O + H+ + Porphobilinogen | cytoplasm | 4.2.1.24 | hemB | -
hydroxymethylbilane synthase | H2O + 4 Porphobilinogen → Hydroxymethylbilane + 4 Ammonium | cytoplasm | 2.5.1.61, 4.3.1.8 | hemC | -
uroporphyrinogen-III synthase | Hydroxymethylbilane → H2O + Uroporphyrinogen III | cytoplasm | 4.2.1.75 | hemD | -
uroporphyrinogen methyltransferase | 2 S-Adenosyl-L-methionine + Uroporphyrinogen III → 2 S-Adenosyl-L-homocysteine + dihydrosirohydrochlorin + H+ | cytoplasm | 2.1.1.107 | hemX or cysG | -
sirohydrochlorin dehydrogenase (NAD) | dihydrosirohydrochlorin + NAD+ → H+ + NADH + sirohydrochlorin | cytoplasm | 1.3.1.76 | cysG | -
uroporphyrinogen decarboxylase (uroporphyrinogen III) | 4 H+ + Uroporphyrinogen III → 4 CO2 + Coproporphyrinogen III | cytoplasm | 4.1.1.37 | hemE | -
coproporphyrinogen oxidase (O2 required) | Coproporphyrinogen III + 2 H+ + O2 → 2 CO2 + 2 H2O + Protoporphyrinogen IX | cytoplasm | 1.3.3.3 | hemF | -
protoporphyrinogen oxidase (aerobic) | 1.5 O2 + Protoporphyrinogen IX → 3 H2O + Protoporphyrin | cytoplasm | 1.3.3.4 | hemG | -
protoporphyrinogen oxidase (anaerobic) | 3 Fumarate + Protoporphyrinogen IX → Protoporphyrin + 3 Succinate | cytoplasm | 1.3.3.4 | hemG | -
Oxygen Independent coproporphyrinogen-III oxidase | 2 S-Adenosyl-L-methionine + Coproporphyrinogen III → 2 CO2 + 2 5'-Deoxyadenosine + 2 L-Methionine + Protoporphyrinogen IX | cytoplasm | 1.3.98.3, 1.3.99.22 | hemN | -
O-Phospho-4-hydroxy-L-threonine:2-oxoglutarate aminotransferase | L-Glutamate + 2-Oxo-3-hydroxy-4-phosphobutanoate ⇌ 2-Oxoglutarate + O-Phospho-4-hydroxy-L-threonine | cytoplasm | 2.6.1.52 | serC | -
2-succinyl-5-enolpyruvyl-6-hydroxy-3-cyclohexene-1-carboxylate synthase | 2-Oxoglutarate + H+ + Isochorismate → 2-succinyl-5-enolpyruvyl-6-hydroxy-3-cyclohexene-1-carboxylate + CO2 | cytoplasm | 2.2.1.9 | menD | -
2-succinyl-6-hydroxy-2,4-cyclohexadiene 1-carboxylate synthase | 2-succinyl-5-enolpyruvyl-6-hydroxy-3-cyclohexene-1-carboxylate → 2-Succinyl-6-hydroxy-2,4-cyclohexadiene-1-carboxylate + Pyruvate | cytoplasm | 4.2.99.20 | menH | -
O-succinylbenzoate-CoA synthase | 2-Succinyl-6-hydroxy-2,4-cyclohexadiene-1-carboxylate → H2O + o-Succinylbenzoate | cytoplasm | 4.2.1.113 | menC | -
o-succinylbenzoate-CoA ligase | ATP + CoA + o-Succinylbenzoate → AMP + Diphosphate + O-Succinylbenzoyl-CoA | cytoplasm | 6.2.1.26 | menE | -
1,4-dihydroxy-2-napthoyl-CoA synthase | H+ + O-Succinylbenzoyl-CoA → 1,4-dihydroxy-2-napthoyl-CoA + H2O | cytoplasm | - | menB | -
1,4-dihydroxy-2-napthoyl-CoA thioesterase | 1,4-dihydroxy-2-napthoyl-CoA + H2O → CoA + 1,4-Dihydroxy-2-naphthoate + H+ | cytoplasm | - | ybgC | -
4-Hydroxy-L-threonine synthase | H2O + O-Phospho-4-hydroxy-L-threonine → 4-Hydroxy-L-threonine + Phosphate | cytoplasm | 4.2.3, 4.2.3.1 | thrC | -
4-amino-2-methyl-5-phosphomethylpyrimidine synthetase | 5-amino-1-(5-phospho-D-ribosyl)imidazole + H2O + NAD+ → 4-Amino-2-methyl-5-phosphomethylpyrimidine + 2 Formate + 3 H+ + NADH | cytoplasm | - | thiC | -
phosphomethylpyrimidine kinase | 4-Amino-2-methyl-5-phosphomethylpyrimidine + ATP → 2-Methyl-4-amino-5-hydroxymethylpyrimidine diphosphate + ADP | cytoplasm | 2.7.4.7 | thiD | -
2-Methyl-4-amino-5-hydroxymethylpyrimidine diphosphatase | 2-Methyl-4-amino-5-hydroxymethylpyrimidine diphosphate + H2O → 4-Amino-2-methyl-5-phosphomethylpyrimidine + H+ + Phosphate | cytoplasm | - | cof or nudJ | -
aspartate 1-decarboxylase | L-Aspartate + H+ → beta-Alanine + CO2 | cytoplasm | 4.1.1.11, 4.1.1.15 | panD | -
pantothenate synthase | beta-Alanine + ATP + (R)-Pantoate → AMP + H+ + (R)-Pantothenate + Diphosphate | cytoplasm | 6.3.2.1 | panC | -
pantothenate kinase | ATP + (R)-Pantothenate → D-4'-Phosphopantothenate + ADP + H+ | cytoplasm | 2.7.1.33 | coaA | -
phosphopantothenate-cysteine ligase | D-4'-Phosphopantothenate + CTP + L-Cysteine → N-((R)-4-Phosphopantothenoyl)-L-cysteine + CMP + H+ + Diphosphate | cytoplasm | 6.3.2.5 | dfp | -
phosphopantothenoylcysteine decarboxylase | N-((R)-4-Phosphopantothenoyl)-L-cysteine + H+ → CO2 + Pantetheine 4'-phosphate | cytoplasm | 4.1.1.36 | dfp | -
pantetheine-phosphate adenylyltransferase | ATP + H+ + Pantetheine 4'-phosphate → Dephospho-CoA + Diphosphate | cytoplasm | 2.7.7.3 | coaD | -
dephospho-CoA kinase | ATP + Dephospho-CoA → ADP + CoA + H+ | cytoplasm | 2.7.1.24 | coaE | -
triphosphoribosyl-dephospho-CoA synthase | ATP + Dephospho-CoA → 2'-(5''-triphosphoribosyl)-3'-dephospho-CoA + Adenine | cytoplasm | 2.4.2.52 | citG | -
L-aspartate oxidase | L-Aspartate + Ubiquinone-8 → H+ + Iminoaspartate + Ubiquinol-8 | cytoplasm | - | nadB | -
quinolinate synthase | Dihydroxyacetone phosphate + Iminoaspartate → 2 H2O + Phosphate + Quinolinate | cytoplasm | 2.5.1.72 | nadA | -
nicotinate-nucleotide diphosphorylase (carboxylating) | 2 H+ + 5-Phospho-alpha-D-ribose 1-diphosphate + Quinolinate → CO2 + Nicotinate D-ribonucleotide + Diphosphate | cytoplasm | 2.4.2.19 | nadC | -
Nicotinate-nucleotide dimethylbenzimidazole phosphoribosyltransferase | 5,6-Dimethylbenzimidazole + Nicotinate D-ribonucleotide → N1-(5-Phospho-alpha-D-ribosyl)-5,6-dimethylbenzimidazole + H+ + Nicotinate | cytoplasm | 2.4.2.21 | cobT | -
alpha-ribazole 5-phosphate phosphatase | N1-(5-Phospho-alpha-D-ribosyl)-5,6-dimethylbenzimidazole + H2O → Phosphate + N1-(alpha-D-ribosyl)-5,6-dimethylbenzimidazole | cytoplasm | 3.1.3.73 | cobC | -
Adenosylcobalamin 5'-phosphate synthase | Adenosine-GDP-cobinamide + N1-(alpha-D-ribosyl)-5,6-dimethylbenzimidazole → Adenosylcobalamin + GMP + H+ | cytoplasm | 2.7.8.26 | cobS | -
cob(I)alamin adenosyltransferase | ATP + Cob(I)alamin + H+ ⇌ Adenosylcobalamin + Inorganic triphosphate | cytoplasm | 2.5.1.17 | btuR | -
Cobinamide adenyltransferase | ATP + Cobinamide + H+ ⇌ Adenosyl cobinamide + Inorganic triphosphate | cytoplasm | 2.5.1.17 | btuR | -
Adenosyl cobinamide kinase | Adenosyl cobinamide + ATP → Adenosyl cobinamide phosphate + ADP + H+ | cytoplasm | 2.7.1.156 | cobU | -
Adenosyl cobinamide phosphate guanyltransferase | Adenosyl cobinamide phosphate + GTP + H+ → Adenosine-GDP-cobinamide + Diphosphate | cytoplasm | 2.7.7.62 | cobU | -
nicotinic acid mononucleotide pyrophosphorylase | ATP + H2O + Nicotinate + 5-Phospho-alpha-D-ribose 1-diphosphate → ADP + Nicotinate D-ribonucleotide + Phosphate + Diphosphate | cytoplasm | 6.3.4.21 | pncB | -
L-aspartate oxidase | L-Aspartate + Menaquinone 8 → H+ + Iminoaspartate + Menaquinol 8 | cytoplasm | - | nadB | -
L-aspartate oxidase | L-Aspartate + Fumarate → H+ + Iminoaspartate + Succinate | cytoplasm | 1.5.99 | nadB | -
L-aspartate oxidase | L-Aspartate + O2 → Hydrogen peroxide + H+ + Iminoaspartate | cytoplasm | 1.4.3.16 | nadB | -
Biotin sulfoxide reductase | d-biotin d-sulfoxide + H+ + NADH → Biotin + H2O + NAD+ | cytoplasm | - | bisC | -
Biotin sulfoxide reductase | d-biotin d-sulfoxide + H+ + NADPH → Biotin + H2O + NADP+ | cytoplasm | 1.-.-.- | bisC | -
Chorismate pyruvate lyase | chorismate → 4-Hydroxybenzoate + Pyruvate | cytoplasm | 4.1.3.40 | ubiC | -
cyclic pyranopterin monophosphate synthase | GTP + H2O → cyclic pyranopterin monophosphate + Diphosphate | cytoplasm | 4.1.99.18 | moaA and moaC | -
3,4-Dihydroxy-2-butanone-4-phosphate synthase | D-Ribulose 5-phosphate → 3,4-dihydroxy-2-butanone 4-phosphate + Formate + H+ | cytoplasm | 4.1.99.12 | ribB | -
riboflavin synthase | 4-(1-D-Ribitylamino)-5-aminouracil + 3,4-dihydroxy-2-butanone 4-phosphate → 6,7-Dimethyl-8-(1-D-ribityl)lumazine + 2 H2O + Phosphate | cytoplasm | 2.5.1.78, 2.5.1.9 | ribC | -
riboflavin synthase | 2 6,7-Dimethyl-8-(1-D-ribityl)lumazine → 4-(1-D-Ribitylamino)-5-aminouracil + Riboflavin | cytoplasm | 2.5.1.9 | ribE | -
flavin reductase | H+ + NADPH + Riboflavin → NADP+ + Reduced riboflavin | cytoplasm | 1.5.1.30, 1.5.1.41 | fre or (cysI and cysJ) | -
flavin reductase (NAD) | H+ + NADH + Riboflavin → NAD+ + Reduced riboflavin | cytoplasm | 1.5.1.36, 1.5.1.41 | fre | -
riboflavin kinase | ATP + Riboflavin → ADP + FMN + H+ | cytoplasm | 2.7.1.26 | ribF | -
FMN adenylyltransferase | ATP + FMN + H+ → FAD + Diphosphate | cytoplasm | 2.7.7.2 | ribF | -
FMN reductase | FMN + H+ + NADH → Reduced FMN + NAD+ | cytoplasm | 1.5.1.-, 1.5.1.36, 1.5.1.39 | ssuE or fre | -
FMN reductase | FMN + H+ + NADPH → Reduced FMN + NADP+ | cytoplasm | 1.5.1.-, 1.5.1.38, 1.5.1.39 | fre or ssuE or (cysI and cysJ) | -
2,3-dihydroxybenzoylserine hydrolase | 2,3-dihydroxybenzoylserine + H2O → 2,3-Dihydroxybenzoate + L-Serine | cytoplasm | - | - | -
2,3-dihydro-2,3-dihydroxybenzoate dehydrogenase | 2,3-Dihydro-2,3-dihydroxybenzoate + NAD+ ⇌ 2,3-Dihydroxybenzoate + H+ + NADH | cytoplasm | 1.3.1.28 | entA | -
2,3-dihydroxybenzoate adenylate synthase | 2,3-Dihydroxybenzoate + ATP + H+ → (2,3-Dihydroxybenzoyl)adenylate + Diphosphate | cytoplasm | 2.7.7.58 | entE | -
enterochelin synthase | 3 (2,3-Dihydroxybenzoyl)adenylate + 3 L-seryl-AMP → 6 AMP + Enterochelin + 9 H+ | cytoplasm | - | entD | -
(L-seryl)adenylate synthase | ATP + H+ + L-Serine ⇌ Diphosphate + L-seryl-AMP | cytoplasm | - | entF | -
1-Deoxy-D-xylulose kinase | ATP + 1-deoxy-D-xylulose → ADP + 1-deoxy-D-xylulose 5-phosphate + H+ | cytoplasm | 2.7.1 | xylB | -
Erythrose 4-phosphate dehydrogenase | D-Erythrose 4-phosphate + H2O + NAD+ ⇌ 4-Phospho-D-erythronate + 2 H+ + NADH | cytoplasm | 1.2.1.72 | epd or gapA | -
Erythronate 4-phosphate (4per) dehydrogenase | 4-Phospho-D-erythronate + NAD+ ⇌ H+ + NADH + 2-Oxo-3-hydroxy-4-phosphobutanoate | cytoplasm | 1.1.1.290 | pdxB | -
FAD reductase | FAD + H+ + NADH → FADH2 + NAD+ | cytoplasm | 1.5.1.36, 1.5.1.37, 1.5.1.45 | fre | -
FAD reductase | FAD + H+ + NADPH → FADH2 + NADP+ | cytoplasm | 1.5.1.30, 1.5.1.45 | cysI and cysJ | -
GDP diphosphokinase | ATP + GDP → AMP + H+ + Guanosine 3',5'-bis(diphosphate) | cytoplasm | 2.7.6.5 | relA or spoT | -
guanosine-3',5'-bis(diphosphate) 3'-diphosphatase | H2O + Guanosine 3',5'-bis(diphosphate) → GDP + Diphosphate | cytoplasm | 3.1.7.2 | spoT | -
glutathione hydralase (periplasmic) | Reduced glutathione + H2O → Cys-Gly + L-Glutamate | periplasm | 3.4.19, 3.4.19.13 | ggt | -
GTP cyclohydrolase I | GTP + H2O → 2-Amino-4-hydroxy-6-(erythro-1,2,3-trihydroxypropyl)dihydropteridine triphosphate + Formate + H+ | cytoplasm | 3.5.4.16 | folE | -
6-carboxy-5,6,7,8-tetrahydropterin synthase | 2-Amino-4-hydroxy-6-(erythro-1,2,3-trihydroxypropyl)dihydropteridine triphosphate + H2O → Acetaldehyde + 6-carboxy-5,6,7,8-tetrahydropterin + H+ + Inorganic triphosphate | cytoplasm | 4.1.2.50 | queD | -
7-deaza-7-carboxyguanine synthase | 6-carboxy-5,6,7,8-tetrahydropterin + H+ → 7-deaza-7-carboxyguanine + Ammonium | cytoplasm | 4.3.99.3 | - | -
7-cyano-7-carbaguanine synthase | ATP + 7-deaza-7-carboxyguanine + Ammonium → ADP + H2O + H+ + Phosphate + 7-cyano-7-carbaguanine | cytoplasm | 6.3.4.20 | queC | -
7-cyano-7-deazaguanine reductase | 3 H+ + 2 NADPH + 7-cyano-7-carbaguanine → 2 NADP+ + 7-aminomethyl-7-deazaguanine | cytoplasm | 1.7.1.13 | queF | -
dihydroneopterin triphosphate 2'-epimerase | 2-Amino-4-hydroxy-6-(erythro-1,2,3-trihydroxypropyl)dihydropteridine triphosphate ⇌ dihydromonapterin-triphosphate | cytoplasm | 5.1.99. | folX | -
Dihydroneopterin triphosphate pyrophosphatase | 2-Amino-4-hydroxy-6-(erythro-1,2,3-trihydroxypropyl)dihydropteridine triphosphate + H2O → Dihydroneopterin monophosphate + H+ + Diphosphate | cytoplasm | 3.6.1.67 | mutT or nudB | -
Dihydroneopterin monophosphate dephosphorylase | Dihydroneopterin monophosphate + H2O → Dihydroneopterin + Phosphate | cytoplasm | 3.6.1, 3.6.1.- | - | -
dihydroneopterin aldolase reversible | Dihydroneopterin ⇌ 6-hydroxymethyl dihydropterin + Glycolaldehyde | cytoplasm | 4.1.2.25 | folB | -
6-hydroxymethyl-dihydropterin pyrophosphokinase | 6-hydroxymethyl dihydropterin + ATP → 6-hydroxymethyl-dihydropterin pyrophosphate + AMP + H+ | cytoplasm | 2.7.6.3 | folK | -
Dihydroneopterin epimerase | Dihydroneopterin ⇌ Dihydromonapterin | cytoplasm | - | folB | -
Dihydromonapterin reductase | Dihydromonapterin + H+ + NADPH → NADP+ + Tetrahydromonapterin | cytoplasm | - | folM | -
GTP cyclohydrolase II (25drapp) | GTP + 3 H2O → 2,5-Diamino-6-(ribosylamino)-4-(3H)-pyrimidinone 5'-phosphate + Formate + 2 H+ + Diphosphate | cytoplasm | 3.5.4.25 | ribA | -
diaminohydroxyphosphoribosylaminopryrimidine deaminase (25drapp) | 2,5-Diamino-6-(ribosylamino)-4-(3H)-pyrimidinone 5'-phosphate + H2O + H+ → 5-Amino-6-(5'-phosphoribosylamino)uracil + Ammonium | cytoplasm | 3.5.4.26 | ribD | -
5-amino-6-(5-phosphoribosylamino)uracil reductase | 5-Amino-6-(5'-phosphoribosylamino)uracil + H+ + NADPH → 5-Amino-6-(5'-phosphoribitylamino)uracil + NADP+ | cytoplasm | 1.1.1.193 | ribD | -
pyrimidine phosphatase | 5-Amino-6-(5'-phosphoribitylamino)uracil + H2O → 4-(1-D-Ribitylamino)-5-aminouracil + Phosphate | cytoplasm | 3.1.3.-, 3.1.3.104 | - | -
GTP diphosphokinase | ATP + GTP → AMP + Guanosine 3'-diphosphate 5'-triphosphate + H+ | cytoplasm | 2.7.6.5 | relA | -
guanosine 3'-diphosphate 5'-triphosphate 3'-diphosphatase | Guanosine 3'-diphosphate 5'-triphosphate + H2O → GTP + Diphosphate | cytoplasm | 3.1.7.2 | spoT | -
guanosine-5'-triphosphate,3'-diphosphate diphosphatase | Guanosine 3'-diphosphate 5'-triphosphate + H2O → H+ + Phosphate + Guanosine 3',5'-bis(diphosphate) | cytoplasm | 3.6.1.11, 3.6.1.40 | gpp | -
hydroxyethylthiazole kinase | 4-Methyl-5-(2-hydroxyethyl)-thiazole + ATP → 4-Methyl-5-(2-phosphoethyl)-thiazole + ADP + H+ | cytoplasm | 2.7.1.50 | thiM | -
hydroxymethylpyrimidine kinase (ATP) | 4-Amino-5-hydroxymethyl-2-methylpyrimidine + ATP → 4-Amino-2-methyl-5-phosphomethylpyrimidine + ADP + H+ | cytoplasm | 2.7.1.49 | thiD or pdxK | -
isochorismate synthase | chorismate ⇌ Isochorismate | cytoplasm | 5.4.4.2 | menF | -
isochorismatase | H2O + Isochorismate → 2,3-Dihydro-2,3-dihydroxybenzoate + Pyruvate | cytoplasm | 3.3.2.1 | entB | -
Lipoate-ATP adenylate transferase | ATP + Lipoate → lipoyl-AMP + Diphosphate | cytoplasm | 2.7.7.63, 6.3.1.20 | lplA | -
Lipoyl-adenylate protein ligase | lipoyl-AMP → AMP + lipoate (protein bound) | cytoplasm | - | lplA | -
Lipoyl(octanoyl) transferase | H+ + Octanoyl-ACP (n-C8:0ACP) → acyl carrier protein + octanoate (protein bound) | cytoplasm | - | lipB | -
Malonyl-CoA methyltransferase | S-Adenosyl-L-methionine + Malonyl-CoA → S-Adenosyl-L-homocysteine + malonyl-CoA methyl ester | cytoplasm | - | bioC | -
3-Oxo-glutaryl-[ACP] methyl ester synthase | H+ + Malonyl-[acyl-carrier protein] + malonyl-CoA methyl ester → CO2 + CoA + 3-Oxo-glutaryl-[acyl-carrier protein] methyl ester | cytoplasm | - | fabH | -
3-Oxo-glutaryl-[ACP] methyl ester reductase | H+ + NADPH + 3-Oxo-glutaryl-[acyl-carrier protein] methyl ester → 3-Hydroxyglutaryl-[acyl-carrier protein] methyl ester + NADP+ | cytoplasm | - | fabG | -
3-Oxo-glutaryl-[ACP] methyl ester dehydratase | 3-Hydroxyglutaryl-[acyl-carrier protein] methyl ester → Enoylglutaryl-[acyl-carrier protein] methyl ester + H2O | cytoplasm | 4.2.1.59 | fabZ | -
Enoylglutaryl-[ACP] methyl ester reductase | Enoylglutaryl-[acyl-carrier protein] methyl ester + H+ + NADPH → Glutaryl-[acyl-carrier protein] methyl ester + NADP+ | cytoplasm | 1.3.1.10 | fabI | -
3-Oxo-pimeloyl-[ACP] methyl ester synthase | Glutaryl-[acyl-carrier protein] methyl ester + H+ + Malonyl-[acyl-carrier protein] → acyl carrier protein + CO2 + 3-Oxo-pimeloyl-[acyl-carrier protein] methyl ester | cytoplasm | - | fabB | -
3-Oxo-pimeloyl-[ACP] methyl ester reductase | H+ + NADPH + 3-Oxo-pimeloyl-[acyl-carrier protein] methyl ester → 3-Hydroxypimeloyl-[acyl-carrier protein] methyl ester + NADP+ | cytoplasm | - | fabG | -
3-Oxo-pimeloyl-[ACP] methyl ester dehydratase | 3-Hydroxypimeloyl-[acyl-carrier protein] methyl ester → Enoylpimeloyl-[acyl-carrier protein] methyl ester + H2O | cytoplasm | 4.2.1.59 | fabZ | -
Enoylpimeloyl-[ACP] methyl ester reductase | Enoylpimeloyl-[acyl-carrier protein] methyl ester + H+ + NADPH → NADP+ + Pimeloyl-[acyl-carrier protein] methyl ester | cytoplasm | 1.3.1.10 | fabI | -
Pimeloyl-[ACP] methyl ester esterase | H2O + Pimeloyl-[acyl-carrier protein] methyl ester → Methanol + Pimeloyl-[acyl-carrier protein] | cytoplasm | 3.1.1.85 | bioH | -
3-methyl-2-oxobutanoate hydroxymethyltransferase | 3-Methyl-2-oxobutanoate + H2O + 5,10-Methylenetetrahydrofolate → 2-Dehydropantoate + 5,6,7,8-Tetrahydrofolate | cytoplasm | 2.1.2.11 | panB | -
2-dehydropantoate 2-reductase | 2-Dehydropantoate + H+ + NADPH → NADP+ + (R)-Pantoate | cytoplasm | 1.1.1.169 | panE or ilvC | -
NAD diphosphatase | H2O + NAD+ → AMP + 2 H+ + NMN | cytoplasm | 3.6.1.22, 3.6.1.9 | nudC or ligA | -
nicotinamide-nucleotide adenylyltransferase | ATP + H+ + NMN → NAD+ + Diphosphate | cytoplasm | 2.7.7.1, 2.7.7.18 | nadR or nadD | -
nicotinamide-nucleotide amidase | H2O + NMN → Ammonium + Nicotinate D-ribonucleotide | cytoplasm | 3.5.1.42 | - | -
NMN nucleosidase | H2O + NMN → H+ + Nicotinamide + alpha-D-Ribose 5-phosphate | cytoplasm | 3.2.2.14 | - | -
nicotinamidase | H2O + Nicotinamide → Nicotinate + Ammonium | cytoplasm | 3.5.1.19 | pncA | -
NAD kinase | ATP + NAD+ → ADP + H+ + NADP+ | cytoplasm | 2.7.1.23 | nadK | -
NAD nucleosidase | H2O + NAD+ → ADPribose + H+ + Nicotinamide | cytoplasm | 3.2.2.5, 3.2.2.6, 3.5.1.- | - | -
NADP phosphatase | H2O + NADP+ → NAD+ + Phosphate | cytoplasm | 3.1.3.-, 3.1.3.1, 3.1.3.2 | - | -
NAD synthase (nh3) | ATP + Deamino-NAD+ + Ammonium → AMP + H+ + NAD+ + Diphosphate | cytoplasm | 6.3.1.5, 6.3.5.1 | nadE | -
Octanoate non-lipoylated apo domain ligase | ATP + H+ + octanoate (n-C8:0) → AMP + octanoate (protein bound) + Diphosphate | cytoplasm | - | lplA | -
thiamine kinase | ATP + Thiamin → ADP + H+ + Thiamin monophosphate | cytoplasm | 2.7.1.89 | thiK | -
tyrosine lyase | S-Adenosyl-L-methionine + NADPH + L-Tyrosine → p-Cresol + 5'-Deoxyadenosine + dehydroglycine + H+ + L-Methionine + NADP+ | cytoplasm | 4.1.99.19 | thiG | -